One subsystem of AGORA2 Bacillus amyloliquefaciens FZB42, a genome-scale metabolic model of Bacillus amyloliquefaciens FZB42, version 2.01: 8 reactions and 14 genes.

1. Formate Dehydrogenase, EC 1.2.1.2
   Formate + NAD+ => CO2 + NADH  (cytosol)
   Genes: (yqeH or galT) or (RBAM_RS09365 or RBAM_RS18965) or RBAM_RS16910

2. glu-L[c]:ferredoxin oxidoreductase (transaminating), EC 1.4.7.1
   Oxidized ferredoxin + 2 L-glutamate <=> 2-Oxoglutarate + Reduced ferredoxin + L-glutamine  (cytosol)
   Genes: 326423.5.666_5.peg

3. tartronate semialdehyde reductase irreversible
   2-Hydroxy-3-oxopropanoate + H+ + NADH => D-glycerate + NAD+  (cytosol)
   Genes: RBAM_RS06855

4. tartronate semialdehyde reductase, NADP, EC 1.1.1.60
   2-Hydroxy-3-oxopropanoate + H+ + NADPH <=> D-glycerate + NADP+  (cytosol)
   Genes: RBAM_RS06855

5. Glyoxylate Oxidase
   glyoxylate + H2O + NAD+ => 2 H+ + NADH + oxalate(2-)  (cytosol)
   Genes: RBAM_RS09505 or deoR or ytvI or RBAM_RS03795

6. Glycolate dehydrogenase (NAD), EC 1.1.1.26
   glyoxylate + H+ + NADH => glycolate + NAD+  (cytosol)
   Genes: lutP and (RBAM_RS09360 or lutP)

7. Glycolate oxidase, EC 1.1.3.15
   glycolate + O2 => glyoxylate + Hydrogen peroxide  (cytosol)
   Genes: unknown gene and ilvN

8. Glycolate Dehydrogenase (NADP), EC 1.1.1.79
   glyoxylate + H+ + NADPH => glycolate + NADP+  (cytosol)
   Genes: (RBAM_RS09360 or lutP) and lutP

Genes: yqeH, galT, RBAM_RS09365, RBAM_RS18965, RBAM_RS16910, 326423.5.666_5.peg, RBAM_RS09505, deoR, ytvI, RBAM_RS03795, lutP, RBAM_RS09360, ilvN, RBAM_RS06855

Subsystem: Glyoxylate and dicarboxylate metabolism